YL31 (AGStecher/OMM12-Resource): fatty acid beta-oxidation VI (peroxisome)
Organism: Flavonifractor plautii
60 reactions and 6 genes.

- CoA + 3-Oxoadipyl-CoA => Acetyl-CoA + Succinyl-CoA in the cytosol. Succinyl-CoA:acetyl-CoA C-acyltransferase (EC 2.3.1.9, 2.3.1.16), encoded by QQR04640_1 or QQR07186_1 or QQR07521_1 or QQR07581_1.
- Acetyl-CoA + Propionyl-CoA <=> CoA + 2-Methylacetoacetyl-CoA in the cytosol. acetyl-CoA:propanoyl-CoA 2-C-acetyltransferase (EC 2.3.1.9, 2.3.1.16), encoded by QQR04640_1 or QQR07186_1 or QQR07521_1 or QQR07581_1.
- Acetyl-CoA + Butyryl-CoA <=> CoA + 3-Oxohexanoyl-CoA in the cytosol. butanoyl-CoA:acetyl-CoA C-butanoyltransferase (EC 2.3.1.9, 2.3.1.16), encoded by QQR04640_1 or QQR07186_1 or QQR07521_1 or QQR07581_1.
- NAD + (S)-Hydroxyhexanoyl-CoA <=> H+ + NADH + 3-Oxohexanoyl-CoA in the cytosol. (S)-Hydroxyhexanoyl-CoA:NAD+ oxidoreductase (EC 1.1.1.35), encoded by QQR04802_1.
- Acetyl-CoA + Octanoyl-CoA <=> CoA + 3-Oxodecanoyl-CoA in the cytosol. Octanoyl-CoA:acetyl-CoA C-acyltransferase (EC 2.3.1.9, 2.3.1.16), encoded by QQR04640_1 or QQR07186_1 or QQR07521_1 or QQR07581_1.
- NAD + (S)-Hydroxydecanoyl-CoA <=> H+ + NADH + 3-Oxodecanoyl-CoA in the cytosol. (S)-Hydroxydecanoyl-CoA:NAD+ oxidoreductase (EC 1.1.1.35), encoded by QQR04802_1.
- Acetyl-CoA + Myristoyl-CoA <=> CoA + 3-Oxopalmitoyl-CoA in the cytosol. myristoyl-CoA:acetylCoA C-myristoyltransferase (EC 2.3.1.9, 2.3.1.16), encoded by QQR04640_1 or QQR07186_1 or QQR07521_1 or QQR07581_1.
- NAD + (S)-3-Hydroxyhexadecanoyl-CoA <=> H+ + NADH + 3-Oxopalmitoyl-CoA in the cytosol. (S)-3-Hydroxyhexadecanoyl-CoA:NAD+ oxidoreductase (EC 1.1.1.35), encoded by QQR04802_1.
- Acetyl-CoA + Decanoyl-CoA <=> CoA + 3-Oxododecanoyl-CoA in the cytosol. Decanoyl-CoA:acetyl-CoA C-acyltransferase (EC 2.3.1.9, 2.3.1.16), encoded by QQR04640_1 or QQR07186_1 or QQR07521_1 or QQR07581_1.
- NAD + (S)-3-Hydroxydodecanoyl-CoA <=> H+ + NADH + 3-Oxododecanoyl-CoA in the cytosol. (S)-3-Hydroxydodecanoyl-CoA:NAD+ oxidoreductase (EC 1.1.1.35), encoded by QQR04802_1.
- Acetyl-CoA + Hexanoyl-CoA <=> CoA + 3-Oxooctanoyl-CoA in the cytosol. Hexanoyl-CoA:acetyl-CoA C-acyltransferase (EC 2.3.1.9, 2.3.1.16), encoded by QQR04640_1 or QQR07186_1 or QQR07521_1 or QQR07581_1.
- NAD + (S)-Hydroxyoctanoyl-CoA <=> H+ + NADH + 3-Oxooctanoyl-CoA in the cytosol. (S)-Hydroxyoctanoyl-CoA:NAD+ oxidoreductase (EC 1.1.1.35), encoded by QQR04802_1.
- CoA + Benzoyl acetyl-CoA <=> H+ + Acetyl-CoA + Benzoyl-CoA in the cytosol. rxn03796 (EC 2.3.1.9, 2.3.1.16), encoded by QQR04640_1 or QQR07186_1 or QQR07521_1 or QQR07581_1.
- Acetyl-CoA + Acyl-CoA <=> CoA + 3-Oxoacyl-CoA in the cytosol. Acyl-CoA:acetyl-CoA C-acyltransferase (EC 2.3.1.9, 2.3.1.16), encoded by QQR04640_1 or QQR07186_1 or QQR07521_1 or QQR07581_1.
- NAD + (S)-3-Hydroxyacyl-CoA <=> H+ + NADH + 3-Oxoacyl-CoA in the cytosol. (3S)-3-Hydroxyacyl-CoA:NAD+ oxidoreductase (EC 1.1.1.35), encoded by QQR04802_1.
- Acetyl-CoA + Lauroyl-CoA <=> CoA + 3-Oxotetradecanoyl-CoA in the cytosol. Lauroyl-CoA:acetyl-CoA C-acyltransferase (EC 2.3.1.9, 2.3.1.16), encoded by QQR04640_1 or QQR07186_1 or QQR07521_1 or QQR07581_1.
- H+ + NADH + 3-Oxotetradecanoyl-CoA => NAD + (S)-3-Hydroxytetradecanoyl-CoA in the cytosol. (S)-3-Hydroxytetradecanoyl-CoA:NAD+ oxidoreductase (EC 1.1.1.35), encoded by QQR04802_1.
- (S)-3-Hydroxytetradecanoyl-CoA <=> H2O + (2E)-Tetradecenoyl-CoA in the cytosol. (S)-3-Hydroxytetradecanoyl-CoA hydro-lyase (EC 4.2.1.74), encoded by QQR04801_1.
- Acetyl-CoA + OPC6-CoA <=> CoA + 3-Oxo-OPC8-CoA in the cytosol. rxn07681 (EC 2.3.1.9, 2.3.1.16), encoded by QQR04640_1 or QQR07186_1 or QQR07521_1 or QQR07581_1.
- NAD + 3-Hydroxy-OPC8-CoA <=> H+ + NADH + 3-Oxo-OPC8-CoA in the cytosol. rxn07680 (EC 1.1.1.35), encoded by QQR04802_1.
- Acetyl-CoA + OPC4-CoA <=> CoA + 3-Oxo-OPC6-CoA in the cytosol. rxn07685 (EC 2.3.1.9, 2.3.1.16), encoded by QQR04640_1 or QQR07186_1 or QQR07521_1 or QQR07581_1.
- NAD + 3-Hydroxy-OPC6-CoA <=> H+ + NADH + 3-Oxo-OPC6-CoA in the cytosol. rxn07684 (EC 1.1.1.35), encoded by QQR04802_1.
- Acetyl-CoA + (+)-7-Isojasmonic acid CoA <=> CoA + 3-Oxo-OPC4-CoA in the cytosol. rxn07689 (EC 2.3.1.9, 2.3.1.16), encoded by QQR04640_1 or QQR07186_1 or QQR07521_1 or QQR07581_1.
- NAD + 3-Hydroxy-OPC4-CoA <=> H+ + NADH + 3-Oxo-OPC4-CoA in the cytosol. rxn07688 (EC 1.1.1.35), encoded by QQR04802_1.
- Acetyl-CoA + (4Z,7Z,10Z,13Z,16Z,19Z)-Docosahexaenoyl-CoA <=> CoA + (6Z,9Z,12Z,15Z,18Z,21Z)-3-Oxotetracosahexa-6,9,12,15,18,21-enoyl-CoA in the cytosol. rxn07727 (EC 2.3.1.9, 2.3.1.16), encoded by QQR04640_1 or QQR07186_1 or QQR07521_1 or QQR07581_1.
- Acetyl-CoA + (4Z,7Z,10Z,13Z,16Z)-Docosapentaenoyl-CoA <=> CoA + (6Z,9Z,12Z,15Z,18Z)-3-Oxotetracosapenta-6,9,12,15,18-enoyl-CoA in the cytosol. rxn07743 (EC 2.3.1.9, 2.3.1.16), encoded by QQR04640_1 or QQR07186_1 or QQR07521_1 or QQR07581_1.
- CoA + 7-Methyl-3-oxo-6-octenoyl-CoA <=> Acetyl-CoA + 5-Methylhex-4-enoyl-CoA in the cytosol. 7-methyl-3-oxo-6-octenoyl-CoA:acetyl-CoA C-acyltransferase (EC 2.3.1.9, 2.3.1.16), encoded by QQR04640_1 or QQR07186_1 or QQR07521_1 or QQR07581_1.
- CoA + 5-Methyl-3-oxo-4-hexenoyl-CoA <=> H+ + Acetyl-CoA + Dimethylacryloyl-CoA in the cytosol. 3-methylcrotonyl-CoA:acetyl-CoA C-acyltransferase (EC 2.3.1.9, 2.3.1.16), encoded by QQR04640_1 or QQR07186_1 or QQR07521_1 or QQR07581_1.
- 3-Hydroxyisovaleryl-CoA <=> H2O + H+ + Dimethylacryloyl-CoA in the cytosol. 3-Hydroxyisopentyl-CoA hydro-lyase (EC 4.2.1.17), encoded by QQR04801_1.
- NAD + (S)-3-Hydroxybutyryl-CoA <=> H+ + NADH + Acetoacetyl-CoA in the cytosol. (S)-3-Hydroxybutanoyl-CoA:NAD+ oxidoreductase (EC 1.1.1.35), encoded by QQR04802_1.
- 3-Hydroxypropanoyl-CoA <=> H2O + Acrylyl-CoA in the cytosol. 3-Hydroxypropionyl-CoA hydro-lyase (EC 4.2.1.116), encoded by QQR04801_1.
- (S)-3-Hydroxydodecanoyl-CoA <=> H2O + (2E)-Dodecenoyl-CoA in the cytosol. (S)-3-Hydroxydodecanoyl-CoA hydro-lyase (EC 4.2.1.74), encoded by QQR04801_1.
- 2-methyl-3-hydroxy-butyryl-CoA <=> H2O + Tiglyl-CoA in the cytosol. (2S,3S)-3-Hydroxy-2-methylbutanoyl-CoA hydro-liase (EC 4.2.1.17), encoded by QQR04801_1.
- H2O + H+ + Tiglyl-CoA <=> 3-Hydroxy-2-methyl-butyryl-CoA in the cytosol. Enoyl-CoA-hydratase-1 (EC 4.2.1.17), encoded by QQR04801_1.
- H2O + Methacrylyl-CoA <=> (S)-3-Hydroxyisobutyryl-CoA in the cytosol. (S)-3-Hydroxyisobutyryl-CoA hydro-lyase (EC 4.2.1.17), encoded by QQR04801_1.
- (S)-3-Hydroxyhexadecanoyl-CoA <=> H2O + (2E)-Hexadecenoyl-CoA in the cytosol. (S)-3-Hydroxyhexadecanoyl-CoA hydro-lyase (EC 4.2.1.74), encoded by QQR04801_1.
- (S)-Hydroxydecanoyl-CoA <=> H2O + (2E)-Decenoyl-CoA in the cytosol. (S)-Hydroxydecanoyl-CoA hydro-lyase (EC 4.2.1.74), encoded by QQR04801_1.
- (S)-Hydroxyoctanoyl-CoA <=> H2O + (2E)-Octenoyl-CoA in the cytosol. (S)-Hydroxyoctanoyl-CoA hydro-lyase (EC 4.2.1.74), encoded by QQR04801_1.
- (S)-Hydroxyhexanoyl-CoA <=> H2O + (2E)-Hexenoyl-CoA in the cytosol. (S)-Hydroxyhexanoyl-CoA hydro-lyase (EC 4.2.1.74), encoded by QQR04801_1.
- NAD + 3alpha,7alpha,24-Trihydroxy-5beta-cholestanoyl-CoA <=> H+ + NADH + 3alpha,7alpha-Dihydroxy-5beta-24-oxocholestanoyl-CoA in the cytosol. 3alpha,7alpha,24-trihydroxy-5beta-cholestanoyl-CoA:NAD+ oxidoreductase (EC 1.1.1.35), encoded by QQR04802_1.
- CoA + 3alpha,7alpha-Dihydroxy-5beta-24-oxocholestanoyl-CoA => Propionyl-CoA + Chenodeoxyglycocholoyl-CoA in the cytosol. acetyl-CoA C-acyltransferase, putative / 3-ketoacyl-CoA thiolase, putative (EC 2.3.1.9, 2.3.1.16), encoded by QQR04640_1 or QQR07186_1 or QQR07521_1 or QQR07581_1.
- NAD + 3alpha,7alpha,12alpha,24-Tetrahydroxy-5beta-cholestanoyl-CoA <=> H+ + NADH + 3alpha,7alpha,12alpha-Trihydroxy-5beta-24-oxocholestanoyl-CoA in the cytosol. 3alpha,7alpha,12alpha,24-tetrahydroxy-5beta-cholestanoyl-CoA:NAD+ oxidoreductase (EC 1.1.1.35), encoded by QQR04802_1.
- NAD + (24R,25R)-3alpha,7alpha,12alpha,24-Tetrahydroxy-5beta-cholestan-26- oyl-CoA <=> H+ + NADH + 3alpha,7alpha,12alpha-Trihydroxy-5beta-24-oxocholestanoyl-CoA in the cytosol. 3alpha,7alpha,12alpha,24-tetrahydroxy-5beta-cholestanoyl-CoA:NAD+ oxidoreductase (EC 1.1.1.35), encoded by QQR04802_1.
- NAD + (Hydroxymethylphenyl)succinyl-CoA <=> H+ + NADH + Benzoylsuccinyl-CoA in the cytosol. (3S)-3-Hydroxyacyl-CoA:NAD+ oxidoreductase (EC 1.1.1.35), encoded by QQR04802_1.
- H2O + cis-2-Methyl-5-isopropylhexa-2,5-dienoyl-CoA <=> 3-Hydroxy-2,6-dimethyl-5-methylene-heptanoyl-CoA in the cytosol. cis-2-Methyl-5-isopropylhexa-2,5-dienoyl-CoA hydro-lyase (EC 4.2.1.17), encoded by QQR04801_1.
- H2O + trans-2-Methyl-5-isopropylhexa-2,5-dienoyl-CoA <=> 3-Hydroxy-2,6-dimethyl-5-methylene-heptanoyl-CoA in the cytosol. trans-2-Methyl-5-isopropylhexa-2,5-dienoyl-CoA hydro-lyase (EC 4.2.1.17), encoded by QQR04801_1.
- H+ + NADH + 3-Oxoadipyl-CoA => NAD + (3S)-3-Hydroxyadipyl-CoA in the cytosol. (S)-3-hydroxyacyl-CoA:NAD+ oxidoreductase (EC 1.1.1.35), encoded by QQR04802_1.
- H2O + 5-Carboxy-2-pentenoyl-CoA <=> H+ + (3S)-3-Hydroxyadipyl-CoA in the cytosol. (3S)-3-hydroxyacyl-CoA hydro-lyase (EC 4.2.1.17), encoded by QQR04801_1.
- (S)-3-Hydroxyacyl-CoA <=> H2O + trans-2-Enoyl-CoA in the cytosol. (3S)-3-Hydroxyacyl-CoA hydro-lyase (EC 4.2.1.74), encoded by QQR04801_1.
- (R)-3-Hydroxyacyl-CoA <=> H2O + cis-2,3-Dehydroacyl-CoA in the cytosol. (3R)-3-Hydroxyacyl-CoA hydro-lyase (EC 4.2.1.17), encoded by QQR04801_1.
- 3-Hydroxy-OPC8-CoA <=> H2O + trans-2-Enoyl-OPC8-CoA in the cytosol. rxn07679 (EC 4.2.1.74), encoded by QQR04801_1.
- 3-Hydroxy-OPC6-CoA <=> H2O + trans-2-Enoyl-OPC6-CoA in the cytosol. rxn07683 (EC 4.2.1.74), encoded by QQR04801_1.
- 3-Hydroxy-OPC4-CoA <=> H2O + trans-2-Enoyl-OPC4-CoA in the cytosol. rxn07687 (EC 4.2.1.74), encoded by QQR04801_1.
- H2O + (2E)-5-Methylhexa-2,4-dienoyl-CoA <=> 3-Hydroxy-5-methylhex-4-enoyl-CoA in the cytosol. 3-hydroxy-5-methylhex-4-enoyl-CoA hydro-lyase (EC 4.2.1.17), encoded by QQR04801_1.
- NAD + 3-Hydroxy-5-methylhex-4-enoyl-CoA <=> H+ + NADH + 5-Methyl-3-oxo-4-hexenoyl-CoA in the cytosol. 3-hydroxy-5-methylhex-4-enoyl-CoA:NAD+ oxidoreductase (EC 1.1.1.35), encoded by QQR04802_1.
- (S)-3-Hydroxyoctadecanoyl-CoA <=> H2O + (2E)-Octadecenoyl-CoA in the cytosol. 3-hydroxyacyl-CoA dehydratase (3-hydroxyoctadecanoyl-CoA) (EC 4.2.1.17), encoded by QQR04801_1.
- NAD + (S)-3-Hydroxyoctadecanoyl-CoA => H+ + NADH + 3-Oxostearoyl-CoA in the cytosol. 3-hydroxyacyl-CoA dehydrogenase (3-oxooctadecanoyl-CoA) (EC 1.1.1.35), encoded by QQR04802_1.
- CoA + 3-Oxostearoyl-CoA => H+ + Acetyl-CoA + Palmitoyl-CoA in the cytosol. 3-ketoacyl-CoA thiolase (EC 2.3.1.9, 2.3.1.16), encoded by QQR04640_1 or QQR07186_1 or QQR07521_1 or QQR07581_1.
- H2O + H+ + Methacrylyl-CoA <=> 3-Hydroxyisobutyryl-CoA in the cytosol. Enoyl-CoA hydratase (EC 4.2.1.17), encoded by QQR04801_1.
- NAD + (2R)-3-hydroxy-2-methylpropanoate <=> H+ + NADH + (2S)-2-methyl-3-oxopropanoate in the cytosol. 3-Hydroxy-2-methylpropanoate:NAD+ oxidoreductase (EC 1.1.1.35), encoded by QQR04802_1.

Genes: QQR04640_1, QQR07186_1, QQR07521_1, QQR07581_1, QQR04802_1, QQR04801_1